One subsystem of Brucella_melitensis_16M_SEED_model (yw595/SEED), a genome-scale metabolic model of Brucella melitensis: 9 reactions and 7 genes.

- H2O + 3-Methyl-2-oxobutanoate + 5-10-Methylenetetrahydrofolate <-> Tetrahydrofolate + 2-Dehydropantoate in the cytosol. 5,10-Methylenetetrahydrofolate:3-methyl-2-oxobutanoate (EC 2.1.2.11), encoded by peg.1591.
- NADP + Pantoate <-> NADPH + H+ + 2-Dehydropantoate in the cytosol. (R)-Pantoate:NADP+ 2-oxidoreductase (EC 1.1.1.169), encoded by peg.623.
- ATP + beta-Alanine + Pantoate -> PPi + AMP + PAN in the cytosol. (R)-Pantoate:beta-alanine ligase (AMP-forming) (EC 6.3.2.1), encoded by peg.1592.
- ATP + PAN <-> ADP + 4-phosphopantothenate in the cytosol. ATP:pantothenate 4'-phosphotransferase (EC 2.7.1.33), encoded by peg.2038.
- CTP + L-Cysteine + 4-phosphopantothenate -> PPi + CMP + (R)-4'-Phosphopantothenoyl-L-cysteine in the cytosol. phosphopantothenate-cysteine ligase (EC 6.3.2.5), encoded by peg.2294.
- H+ + (R)-4'-Phosphopantothenoyl-L-cysteine -> CO2 + Phosphopantetheine in the cytosol. N-[(R)-4'-Phosphopantothenoyl]-L-cysteine carboxy-lyase (EC 4.1.1.36), encoded by peg.2294.
- ATP + Phosphopantetheine <-> PPi + Dephospho-CoA in the cytosol. ATP:pantetheine-4'-phosphate adenylyltransferase (EC 2.7.7.3), encoded by peg.885.
- ATP + Dephospho-CoA -> ADP + CoA in the cytosol. ATP:dephospho-CoA 3'-phosphotransferase (EC 2.7.1.24), encoded by peg.2056.
- ATP + L-Cysteine + 4-phosphopantothenate -> PPi + AMP + (R)-4'-Phosphopantothenoyl-L-cysteine in the cytosol. (R)-4'-Phosphopantothenate:L-cysteine ligase (EC 6.3.2.5), encoded by peg.2294.

Subsystem: Coenzyme A Biosynthesis